Biotin metabolism in Kluyvera ascorbata ATCC 33433
Subsystem of Kluyvera_ascorbata_ATCC_33433 (opencobra/cobratoolbox), a genome-scale metabolic model of Kluyvera ascorbata ATCC 33433. It holds 6 reactions and 11 genes.

1. 8-amino-7-oxononanoate synthase, EC 2.3.1.47
   L-alanine + proton + Pimeloyl-CoA <-> 8-Amino-7-oxononanoate + carbon dioxide + Coenzyme A  (cytosol)
   Genes: g.241367.CDS.98

2. adenosylmethionine-8-amino-7-oxononanoate transaminase, EC 2.6.1.62
   8-Amino-7-oxononanoate + S-Adenosyl-L-methionine <-> S-Adenosyl-4-methylthio-2-oxobutanoate + 7,8-Diaminononanoate  (cytosol)
   Genes: g.241367.CDS.4257 or g.241367.CDS.88

3. dethiobiotin synthase, EC 6.3.3.3
   ATP + carbon dioxide + 7,8-Diaminononanoate -> ADP + Dethiobiotin + 3 proton + hydrogenphosphate  (cytosol)
   Genes: g.241367.CDS.800 or g.241367.CDS.2250

4. Biotin synthase, EC 2.8.1.6
   S-Adenosyl-L-methionine + Dethiobiotin + Sulfur -> Biotin + 5-Deoxyadenosine + proton + L-methionine  (cytosol)
   Genes: g.241367.CDS.236

5. biotin-carboxyl-carrier-protein:carbon-dioxide ligase (ADP-forming)
   Holocarboxylase (biotin covalent bound to Lys residue of apoC) + ATP + Bicarbonate -> ADP + Carboxybiotin-carboxyl-carrier protein + proton + hydrogenphosphate  (cytosol)
   Genes: g.241367.CDS.4269 and g.241367.CDS.398 and unknown gene and g.241367.CDS.501

6. Biotinidase (Biotin), EC 3.5.1.12
   Biocytin + Water -> Biotin + L-lysinium(1+)  (cytosol)
   Genes: g.241367.CDS.3878 or g.241367.CDS.2718